Monoterpenoid biosynthesis in Ehrlichia chaffeensis str. Jax
Subsystem of 1249652.3 (emmamglass/PATHGENN), a genome-scale metabolic model of Ehrlichia chaffeensis str. Jax. It holds 3 reactions and 1 gene.
The model file names no subsystems; reactions are grouped by the subsystem or pathway that their identifiers have in BiGG, VMH, KEGG or MetaCyc, so a group may be only a fragment of its pathway.

- Limonene + NADPH + O2 + H+ -> (-)-trans-Carveol + H2O + NADP in the cytosol. (-)-Limonene,NADPH:oxygen oxidoreductase (6-hydroxylating) (EC 1.14.13.48), encoded by ag:AAC25032.
- NADP + (-)-trans-Carveol <-> Carvol + NADPH + H+ in the cytosol. Carveol Dehydrogenase (EC 1.1.1.243), encoded by ag:AAC25032.
- NADPH + O2 + H+ + Limonene -> Perillyl alcohol + H2O + NADP in the cytosol. (-)-Limonene,NADPH:oxygen oxidoreductase (7-hydroxylating) (EC 1.14.13.49), encoded by ag:AAC25032.